Pathway: Metabolic pathways - Halarcobacter ebronensis (part 6 of 6)
KEGG pathway hebr01100
Organism: Halarcobacter ebronensis (Prokaryotes > Bacteria > Campylobacterota > Halarcobacter)
Derived from the reference map by orthology, which does not show that the pathway is active here.

Further reactions:
* O-Succinyl-L-homoserine <=> 2-Oxobutanoate. O-Succinyl-L-homoserine + H2O <=> 2-Oxobutanoate + Succinate + Ammonia (R00999, EC 2.5.1.48). Catalysed by cystathionine gamma-synthase: AEBR_0834.
* O-Succinyl-L-homoserine <=> L-Homocysteine. O-Succinyl-L-homoserine + Hydrogen sulfide <=> L-Homocysteine + Succinate (R01288, EC 2.5.1.48). Catalysed by cystathionine gamma-synthase: AEBR_0834.
* Nicotinate D-ribonucleotide <=> Nicotinate D-ribonucleoside. Nicotinate D-ribonucleotide + H2O <=> Nicotinate D-ribonucleoside + Orthophosphate (R03346, EC 3.1.3.5). Catalysed by 5'/3'-nucleotidase: umpG.
* NAD+ <=> NADP+. ATP + NAD+ <=> ADP + NADP+ (R00104, EC 2.7.1.23). Catalysed by NAD+ kinase: ppnK (AEBR_2466).
* NAD+ <=> Nicotinamide. NAD+ + Histone N6-acetyl-L-lysine + H2O <=> Nicotinamide + Histone-L-lysine + O-Acetyl-ADP-ribose + H+ (R10633, EC 2.3.1.286). Catalysed by NAD-dependent protein deacetylase/lipoamidase: npdA (AEBR_1935).
* NAD+ <=> Nicotinamide. NAD+ + Protein N6-acetyl-L-lysine + H2O <=> Nicotinamide + Protein lysine + O-Acetyl-ADP-ribose + H+ (R10634, EC 2.3.1.286). Catalysed by NAD-dependent protein deacetylase/lipoamidase: npdA.
* dGDP <=> dGTP. dGTP + Pyruvate <=> dGDP + Phosphoenolpyruvate (R01858, EC 2.7.1.40). Catalysed by pyruvate kinase: pykF.
* dGDP <=> dGMP. ATP + dGMP <=> ADP + dGDP (R02090, EC 2.7.4.8). Catalysed by guanylate kinase: gmk.
* 2-(alpha-D-Mannosyl)-3-phosphoglycerate <=> 2-O-(alpha-D-Mannosyl)-D-glycerate. 2-(alpha-D-Mannosyl)-3-phosphoglycerate + H2O <=> 2-O-(alpha-D-Mannosyl)-D-glycerate + Orthophosphate (R05790, EC 3.1.3.70). Catalysed by mannosyl-3-phosphoglycerate phosphatase: AEBR_2397.
* L-Alanine <=> Pyruvate. L-Alanine + NAD+ + H2O <=> Pyruvate + Ammonia + NADH + H+ (R00396, EC 1.4.1.1). Catalysed by alanine dehydrogenase: AEBR_0514.
* L-Alanine <=> D-Alanine (R00401, EC 5.1.1.1). Catalysed by alanine racemase: alr (AEBR_0971).
* Formate <=> CO2. Formate + NAD+ <=> H+ + CO2 + NADH (R00519, EC 1.17.1.9). Catalysed by formate dehydrogenase major subunit: fdhF (AEBR_1306), fdhN (AEBR_1315), fdhNc (AEBR_1322), fdhPc (AEBR_2675); formate dehydrogenase iron-sulfur subunit: fdhGI (AEBR_1307), fdhGIII1 (AEBR_1316), fdhGIII2 (AEBR_1323); formate dehydrogenase subunit gamma: fdhC (AEBR_1308).
* Indole <=> L-Tryptophan. L-Serine + Indole <=> L-Tryptophan + H2O (R00674, EC 4.2.1.20). Catalysed by tryptophan synthase alpha chain: trpA; tryptophan synthase beta chain: trpB1; tryptophan synthase beta chain: trpB2.
* Pyridoxal phosphate <=> Pyridoxamine phosphate. Pyridoxamine phosphate + H2O + Oxygen <=> Pyridoxal phosphate + Ammonia + Hydrogen peroxide (R00277, EC 1.4.3.5). Catalysed by pyridoxamine 5'-phosphate oxidase: pdxH.
* O-Phospho-L-serine <=> L-Cysteine. O-Phospho-L-serine + Hydrogen sulfide <=> L-Cysteine + Orthophosphate (R07274, EC 2.5.1.47). Catalysed by cysteine synthase: cysK.
* Thymine <=> Thymidine. Thymidine + Orthophosphate <=> Thymine + 2-Deoxy-D-ribose 1-phosphate (R01570, EC 2.4.2.2). Catalysed by purine/pyrimidine-nucleoside phosphorylase: AEBR_0909, AEBR_1193.
* dTTP <=> dTMP. dTTP + H2O <=> dTMP + Diphosphate (R11323, EC 3.6.1.-). Catalysed by nucleoside triphosphate pyrophosphatase: maf.
* Thymidine <=> dTMP. dTMP + H2O <=> Thymidine + Orthophosphate (R01569, EC 3.1.3.5). Catalysed by 5'/3'-nucleotidase: umpG.
* 7,8-Diaminononanoate <=> 8-Amino-7-(carboxyamino)nonanoate. 7,8-Diaminononanoate + CO2 <=> 8-Amino-7-(carboxyamino)nonanoate (R12933, EC 6.3.3.3). Catalysed by dethiobiotin synthetase: bioD.
* Biotin <=> Biotinyl-5'-AMP. ATP + Biotin <=> Diphosphate + Biotinyl-5'-AMP (R01074, EC 6.3.4.15). Catalysed by BirA family transcriptional regulator, biotin operon repressor / biotin---[acetyl-CoA-carboxylase] ligase: birA (AEBR_2244).
* Biotinyl-5'-AMP <=> Holo-[carboxylase]. Biotinyl-5'-AMP + Apo-[carboxylase] <=> AMP + Holo-[carboxylase] (R05145, EC 6.3.4.15). Catalysed by BirA family transcriptional regulator, biotin operon repressor / biotin---[acetyl-CoA-carboxylase] ligase: birA.
* (S)-Ureidoglycolate <=> Urea. (S)-Ureidoglycolate <=> Glyoxylate + Urea (R00776, EC 4.3.2.3). Catalysed by ureidoglycolate lyase: allA (AEBR_2494).
* Urea-1-carboxylate <=> CO2. Urea-1-carboxylate + H2O <=> 2 CO2 + 2 Ammonia (R00005, EC 3.5.1.54). Catalysed by allophanate hydrolase: AEBR_2021.
* Urea <=> HCO3-. Urea + 2 H2O <=> HCO3- + 2 Ammonia (R13420, EC 3.5.1.5). Catalysed by urease subunit alpha: ureB (AEBR_0028); urease subunit gamma/beta: ureA (AEBR_0029).
* HCO3- <=> CO2. HCO3- + H+ <=> CO2 + H2O (R10092, EC 4.2.1.1). Catalysed by carbonic anhydrase: canB1 (AEBR_0529), canB2 (AEBR_2682); carbonic anhydrase: AEBR_1486.
* Maltose <=> D-Glucose. Amylose + n D-Glucose <=> n Maltose (R05196, EC 2.4.1.25). Catalysed by 4-alpha-glucanotransferase: AEBR_2789.
* Reduced FMN <=> FMN. Reduced FMN + NADP+ <=> FMN + NADPH + H+ (R05706, EC 1.5.1.39). Catalysed by FMN reductase [NAD(P)H]: rdxA.
* Reduced FMN <=> Dimethylbenzimidazole. Reduced FMN + Oxygen <=> Dimethylbenzimidazole + D-Erythrose 4-phosphate + H2O (R09083, EC 1.13.11.79). Catalysed by 5,6-dimethylbenzimidazole synthase: bluB (AEBR_1665).
* Reduced FMN <=> Prenylated FMNH2. Dimethylallyl phosphate + Reduced FMN <=> Prenylated FMNH2 + Orthophosphate (R11225, EC 2.5.1.129). Catalysed by flavin prenyltransferase: ubiX.
* Trimethylamine <=> Trimethylamine N-oxide. Trimethylamine + 2 Ferricytochrome c + H2O <=> Trimethylamine N-oxide + 2 Ferrocytochrome c + 2 H+ (R02560, EC 1.7.2.3). Catalysed by trimethylamine-N-oxide reductase (cytochrome c): AEBR_2994.
* Molybdoenzyme molybdenum cofactor <=> Guanylyl molybdenum cofactor. Molybdoenzyme molybdenum cofactor + GTP <=> Guanylyl molybdenum cofactor + Diphosphate (R11581, EC 2.7.7.77). Catalysed by molybdenum cofactor guanylyltransferase: mobA (AEBR_0299).
* Molybdoenzyme molybdenum cofactor <=> Cytidylyl molybdenum cofactor. Molybdoenzyme molybdenum cofactor + CTP <=> Cytidylyl molybdenum cofactor + Diphosphate (R11582, EC 2.7.7.76). Catalysed by molybdenum cofactor cytidylyltransferase: AEBR_1996.
* 5-Oxoproline <=> L-Glutamate. ATP + 5-Oxoproline + 2 H2O <=> ADP + Orthophosphate + L-Glutamate (R00251, EC 3.5.2.9). Catalysed by 5-oxoprolinase (ATP-hydrolysing) subunit A: AEBR_1091.
* Acrylic acid <=> Propanoate (R13556, EC 1.3.-.-). Catalysed by acrylate reductase flavoprotein subunit: AEBR_1509.
* Propanoate <=> Propanoyl-CoA. ATP + Propanoate + CoA <=> AMP + Diphosphate + Propanoyl-CoA (R00925, EC 6.2.1.1). Catalysed by acetyl-CoA synthetase: AEBR_1425.
* Propanoate <=> Propanoyl phosphate. ATP + Propanoate <=> ADP + Propanoyl phosphate (R01353, EC 2.7.2.1). Catalysed by acetate kinase: ackA1, ackA2, ackA3.
* D-Tagatose 6-phosphate <=> D-Tagatose 1,6-bisphosphate. D-Tagatose 6-phosphate + ATP <=> D-Tagatose 1,6-bisphosphate + ADP (R03236, EC 2.7.1.11). Catalysed by 6-phosphofructokinase 1: pfk.
* D-Tagatose 6-phosphate <=> D-Tagatose 1,6-bisphosphate. CTP + D-Tagatose 6-phosphate <=> CDP + D-Tagatose 1,6-bisphosphate (R03237, EC 2.7.1.11). Catalysed by 6-phosphofructokinase 1: pfk.
* D-Tagatose 6-phosphate <=> D-Tagatose 1,6-bisphosphate. UTP + D-Tagatose 6-phosphate <=> UDP + D-Tagatose 1,6-bisphosphate (R03238, EC 2.7.1.11). Catalysed by 6-phosphofructokinase 1: pfk.
* D-Tagatose 6-phosphate <=> D-Tagatose 1,6-bisphosphate. ITP + D-Tagatose 6-phosphate <=> IDP + D-Tagatose 1,6-bisphosphate (R03239, EC 2.7.1.11). Catalysed by 6-phosphofructokinase 1: pfk.
* myo-Inositol 4-phosphate <=> myo-Inositol. myo-Inositol 4-phosphate + H2O <=> myo-Inositol + Orthophosphate (R01186, EC 3.1.3.25). Catalysed by myo-inositol-1(or 4)-monophosphatase: suhB.
* Agmatine <=> N1-[(S)-3-amino-3-carboxypropyl]agmatine. N1-[(S)-3-amino-3-carboxypropyl]agmatine + NADP+ + H2O <=> Agmatine + L-Aspartate 4-semialdehyde + NADPH + H+ (R13291, EC 1.5.1.55). Catalysed by carboxyaminopropylagmatine dehydrogenase: AEBR_2382.
* N1-[(S)-3-amino-3-carboxypropyl]agmatine <=> N1-(3-Aminopropyl)agmatine. N1-[(S)-3-amino-3-carboxypropyl]agmatine <=> N1-(3-Aminopropyl)agmatine + CO2 (R13284, EC 4.1.1.127). Catalysed by carboxyaminopropylagmatine decarboxylase: nspC (AEBR_2380).
* L-Glutamate 5-semialdehyde <=> L-Glutamate. L-Glutamate 5-semialdehyde + NAD+ + H2O <=> L-Glutamate + NADH + H+ (R00245, EC 1.2.1.88). Catalysed by RHH-type transcriptional regulator, proline utilization regulon repressor / proline dehydrogenase / delta 1-pyrroline-5-carboxylate dehydrogenase: putA.
* 3'-Phosphoadenylyl sulfate <=> Adenylyl sulfate. 3'-Phosphoadenylyl sulfate + H2O <=> Adenylyl sulfate + Orthophosphate (R00508, EC 3.1.3.7). Catalysed by 3'(2'), 5'-bisphosphate nucleotidase: cysQ (AEBR_0571); bifunctional oligoribonuclease and PAP phosphatase NrnA: nrnA (AEBR_0423).
* UDP-L-arabinose <=> UDP-L-arabinofuranose (R09009, EC 5.4.99.9). Catalysed by UDP-galactopyranose mutase: AEBR_2861.
* sn-Glycerol 3-phosphate <=> Glycerone phosphate. sn-Glycerol 3-phosphate + NAD+ <=> Glycerone phosphate + NADH + H+ (R00842, EC 1.1.1.94). Catalysed by glycerol-3-phosphate dehydrogenase (NAD(P)+): gpsA (AEBR_0140).
* sn-Glycerol 3-phosphate <=> Glycerone phosphate. sn-Glycerol 3-phosphate + NADP+ <=> Glycerone phosphate + NADPH + H+ (R00844, EC 1.1.1.94). Catalysed by glycerol-3-phosphate dehydrogenase (NAD(P)+): gpsA.
* sn-Glycerol 3-phosphate <=> 1-Acyl-sn-glycerol 3-phosphate. Acyl phosphate + sn-Glycerol 3-phosphate <=> 1-Acyl-sn-glycerol 3-phosphate + Orthophosphate (R12241, EC 2.3.1.275). Catalysed by acyl phosphate:glycerol-3-phosphate acyltransferase: plsY (AEBR_0420).
* 1-Organyl-2-lyso-sn-glycero-3-phosphocholine <=> 1-Radyl-2-acyl-sn-glycero-3-phosphocholine. 1-Radyl-2-acyl-sn-glycero-3-phosphocholine + H2O <=> 1-Organyl-2-lyso-sn-glycero-3-phosphocholine + Carboxylate (R07387, EC 3.1.1.4). Catalysed by phospholipase A1/A2: pldA.
* 1,2-Diacyl-sn-glycerol <=> Phosphatidate. ATP + 1,2-Diacyl-sn-glycerol <=> ADP + Phosphatidate (R02240, EC 2.7.1.107). Catalysed by diacylglycerol kinase (ATP): dgkA (AEBR_2679).
* Ethanolamine <=> Acetaldehyde. Ethanolamine <=> Acetaldehyde + Ammonia (R00749, EC 4.3.1.7). Catalysed by ethanolamine ammonia-lyase large subunit: eutB (AEBR_1364); ethanolamine ammonia-lyase small subunit: eutC (AEBR_1365).
* CDP-diacylglycerol <=> Phosphatidylglycerophosphate. CDP-diacylglycerol + sn-Glycerol 3-phosphate <=> CMP + Phosphatidylglycerophosphate (R01801, EC 2.7.8.5). Catalysed by CDP-diacylglycerol---glycerol-3-phosphate 3-phosphatidyltransferase: pgsA (AEBR_1978).
* Phosphatidylglycerophosphate <=> Phosphatidylglycerol. Phosphatidylglycerophosphate + H2O <=> Phosphatidylglycerol + Orthophosphate (R02029, EC 3.1.3.27). Catalysed by phosphatidylglycerophosphatase A: pgpA (AEBR_0253).
* Cardiolipin <=> Phosphatidylglycerol. 2 Phosphatidylglycerol <=> Cardiolipin + Glycerol (R07390, EC 2.7.8.-). Catalysed by cardiolipin synthase A/B: AEBR_0066.
* D-Glucose 6-phosphate <=> D-Glucose. ATP + D-Glucose <=> ADP + D-Glucose 6-phosphate (R00299, EC 2.7.1.2). Catalysed by glucokinase: AEBR_0344.
* D-Glucose 6-phosphate <=> D-Fructose 6-phosphate (R00771, EC 5.3.1.9). Catalysed by glucose-6-phosphate isomerase: pgi.
* Cys-Gly <=> Glycine + L-Cysteine. Cys-Gly + H2O <=> L-Cysteine + Glycine (R00899, EC 3.4.11.1, 3.4.13.-). Catalysed by leucyl aminopeptidase: AEBR_0903; dipeptidase D: pepD (AEBR_1415).
* R-S-Cysteinylglycine <=> S-Substituted L-cysteine. R-S-Cysteinylglycine + H2O <=> S-Substituted L-cysteine + Glycine (R04951, EC 3.4.11.1, 3.4.13.-). Catalysed by leucyl aminopeptidase: AEBR_0903; dipeptidase D: pepD.
* Glutathione disulfide <=> Glutathione. Hydrogen peroxide + 2 Glutathione <=> Glutathione disulfide + 2 H2O (R00274, EC 1.11.1.9). Catalysed by glutathione peroxidase: AEBR_1018.
* L-Fuculose 1-phosphate <=> Glycerone phosphate. L-Fuculose 1-phosphate <=> Glycerone phosphate + (S)-Lactaldehyde (R02262, EC 4.1.2.17). Catalysed by L-fuculose-phosphate aldolase: AEBR_1739.
* Nitroalkane <=> Nitrite. Ethylnitronate + Oxygen + Reduced FMN <=> Acetaldehyde + Nitrite + FMN + H2O (R00025, EC 1.13.12.16). Catalysed by nitronate monooxygenase: npd (AEBR_0882).
* 4-Hydroxy-2-oxoglutarate <=> Glyoxylate. 4-Hydroxy-2-oxoglutarate <=> Pyruvate + Glyoxylate (R00470, EC 4.1.3.42). Catalysed by 2-dehydro-3-deoxyphosphogluconate aldolase / (4S)-4-hydroxy-2-oxoglutarate aldolase: eda.
* L-Asparagine <=> L-Aspartate. L-Asparagine + H2O <=> L-Aspartate + Ammonia (R00485, EC 3.5.1.1). Catalysed by L-asparaginase: ansB (AEBR_0387), AEBR_1046.
* L-Asparagine <=> L-Aspartate. ATP + L-Aspartate + L-Glutamine + H2O <=> AMP + Diphosphate + L-Asparagine + L-Glutamate (R00578, EC 6.3.5.4). Catalysed by asparagine synthase (glutamine-hydrolysing): asnB (AEBR_0161), AEBR_0582, AEBR_0594, asnBII (AEBR_2850).
* ITP <=> IMP. ITP + H2O <=> IMP + Diphosphate (R00720, EC 3.6.1.66). Catalysed by XTP/dITP diphosphohydrolase: AEBR_0758.
* ITP <=> IDP. ATP + IDP <=> ADP + ITP (R00722, EC 2.7.4.6). Catalysed by nucleoside-diphosphate kinase: ndk.
* Ethanol <=> Acetaldehyde. Ethanol + NADP+ <=> Acetaldehyde + NADPH + H+ (R00746, EC 1.1.1.2). Catalysed by alcohol dehydrogenase (NADP+): AEBR_2131.
* O-Acetyl-L-homoserine <=> L-Homocysteine. O-Acetyl-L-homoserine + Hydrogen sulfide <=> L-Homocysteine + Acetate (R01287, EC 2.5.1.49). Catalysed by O-acetylhomoserine (thiol)-lyase: metY1, metY2.
* 2-Oxosuccinamate <=> Oxaloacetate. 2-Oxosuccinamate + H2O <=> Oxaloacetate + Ammonia (R00348, EC 3.5.1.3). Catalysed by omega-amidase: AEBR_0130.
* Acyl-[acyl-carrier protein] <=> trans-2,3-Dehydroacyl-[acyl-carrier protein]. Acyl-[acyl-carrier protein] + NADP+ <=> trans-2,3-Dehydroacyl-[acyl-carrier protein] + NADPH + H+ (R01404, EC 1.3.1.10). Catalysed by enoyl-[acyl-carrier protein] reductase I: fabI.
* Deoxycytidine <=> dCMP. dCMP + H2O <=> Deoxycytidine + Orthophosphate (R01664, EC 3.1.3.5). Catalysed by 5'/3'-nucleotidase: umpG.
* Pyridoxal <=> Pyridoxamine. Pyridoxamine + H2O + Oxygen <=> Pyridoxal + Ammonia + Hydrogen peroxide (R01710, EC 1.4.3.5). Catalysed by pyridoxamine 5'-phosphate oxidase: pdxH.
* Pyridoxal <=> Pyridoxine. Pyridoxine + Oxygen <=> Pyridoxal + Hydrogen peroxide (R01711, EC 1.4.3.5). Catalysed by pyridoxamine 5'-phosphate oxidase: pdxH.
* (R)-S-Lactoylglutathione <=> (R)-Lactate. (R)-S-Lactoylglutathione + H2O <=> Glutathione + (R)-Lactate (R01736, EC 3.1.2.6). Catalysed by hydroxyacylglutathione hydrolase: AEBR_1444.
* O-Acetyl-L-homoserine <=> L-Homoserine. Acetyl-CoA + L-Homoserine <=> CoA + O-Acetyl-L-homoserine (R01776, EC 2.3.1.31). Catalysed by homoserine O-acetyltransferase/O-succinyltransferase: metX; homoserine O-succinyltransferase/O-acetyltransferase: metA.
* O-Acetyl-L-homoserine <=> L-Homocysteine. O-Acetyl-L-homoserine + Thiosulfate + Thioredoxin + H+ <=> L-Homocysteine + Sulfite + Thioredoxin disulfide + Acetate (R02026). Catalysed by cystathionine gamma-synthase: AEBR_0834; O-acetylhomoserine (thiol)-lyase: metY1, metY2.
* (S)-Lactaldehyde <=> (S)-Lactate. (S)-Lactaldehyde + NAD+ + H2O <=> (S)-Lactate + NADH + H+ (R01446, EC 1.2.1.22). Catalysed by lactaldehyde dehydrogenase / glycolaldehyde dehydrogenase: aldA.
* Arachidonate <=> Phosphatidylcholine. Phosphatidylcholine + H2O <=> 1-Acyl-sn-glycero-3-phosphocholine + Arachidonate (R01317, EC 3.1.1.4). Catalysed by phospholipase A1/A2: pldA.
* Nicotinamide-beta-riboside <=> Nicotinamide D-ribonucleotide. Nicotinamide D-ribonucleotide + H2O <=> Nicotinamide-beta-riboside + Orthophosphate (R02323, EC 3.1.3.5). Catalysed by 5'/3'-nucleotidase: umpG.
* Nicotinamide D-ribonucleotide <=> NAD+. ATP + Nicotinamide D-ribonucleotide <=> Diphosphate + NAD+ (R00137, EC 2.7.7.18). Catalysed by nicotinate-nucleotide adenylyltransferase: nadD.
* Nicotinamide D-ribonucleotide <=> Nicotinate D-ribonucleotide. Nicotinamide D-ribonucleotide + H2O <=> Nicotinate D-ribonucleotide + Ammonia (R02322, EC 3.5.1.42). Catalysed by nicotinamide-nucleotide amidase: pncC (AEBR_0703).
* 2-Dehydro-3-deoxy-L-rhamnonate <=> 2,4-Diketo-3-deoxy-L-fuconate. 2-Dehydro-3-deoxy-L-rhamnonate + NAD+ <=> 2,4-Diketo-3-deoxy-L-fuconate + NADH + H+ (R11339, EC 1.1.1.401). Catalysed by 2-dehydro-3-deoxy-L-rhamnonate dehydrogenase (NAD+): AEBR_0817.
* Deoxyuridine <=> dUMP. dUMP + H2O <=> Deoxyuridine + Orthophosphate (R02102, EC 3.1.3.5). Catalysed by 5'/3'-nucleotidase: umpG.
* beta-D-Fructose 6-phosphate <=> alpha-D-Glucose 6-phosphate. alpha-D-Glucose 6-phosphate <=> beta-D-Fructose 6-phosphate (R02740, EC 5.3.1.9). Catalysed by glucose-6-phosphate isomerase: pgi.
* 3-Oxoacyl-[acyl-carrier protein] <=> (3R)-3-Hydroxyacyl-[acyl-carrier protein]. (3R)-3-Hydroxyacyl-[acyl-carrier protein] + NADP+ <=> 3-Oxoacyl-[acyl-carrier protein] + NADPH + H+ (R02767, EC 1.1.1.100). Catalysed by 3-oxoacyl-[acyl-carrier protein] reductase: fabG, AEBR_3061.
* (3R)-3-Hydroxyacyl-[acyl-carrier protein] <=> trans-2,3-Dehydroacyl-[acyl-carrier protein]. (3R)-3-Hydroxyacyl-[acyl-carrier protein] <=> trans-2,3-Dehydroacyl-[acyl-carrier protein] + H2O (R10208, EC 4.2.1.59). Catalysed by 3-hydroxyacyl-[acyl-carrier-protein] dehydratase: fabZ, AEBR_3057.
* UDP-N-acetylmuramoyl-L-alanine <=> UDP-N-acetylmuramoyl-L-alanyl-D-glutamate. ATP + UDP-N-acetylmuramoyl-L-alanine + D-Glutamate <=> ADP + Orthophosphate + UDP-N-acetylmuramoyl-L-alanyl-D-glutamate (R02783, EC 6.3.2.9). Catalysed by UDP-N-acetylmuramoylalanine--D-glutamate ligase: murD (AEBR_2533).
* UDP-N-acetylmuramoyl-L-alanyl-gamma-D-glutamyl-L-lysine <=> UDPMurNAc(oyl-L-Ala-D-gamma-Glu-L-Lys-D-Ala-D-Ala). ATP + UDP-N-acetylmuramoyl-L-alanyl-gamma-D-glutamyl-L-lysine + D-Alanyl-D-alanine <=> ADP + Orthophosphate + UDPMurNAc(oyl-L-Ala-D-gamma-Glu-L-Lys-D-Ala-D-Ala) (R04573, EC 6.3.2.10). Catalysed by UDP-N-acetylmuramoyl-tripeptide--D-alanyl-D-alanine ligase: murF.
* UDPMurNAc(oyl-L-Ala-D-gamma-Glu-L-Lys-D-Ala-D-Ala) <=> MurAc(oyl-L-Ala-D-gamma-Glu-L-Lys-D-Ala-D-Ala)-diphospho-undecaprenol. UDPMurNAc(oyl-L-Ala-D-gamma-Glu-L-Lys-D-Ala-D-Ala) + di-trans,poly-cis-Undecaprenyl phosphate <=> UMP + MurAc(oyl-L-Ala-D-gamma-Glu-L-Lys-D-Ala-D-Ala)-diphospho-undecaprenol (R05629, EC 2.7.8.13). Catalysed by phospho-N-acetylmuramoyl-pentapeptide-transferase: mraY.
* MurAc(oyl-L-Ala-D-gamma-Glu-L-Lys-D-Ala-D-Ala)-diphospho-undecaprenol <=> Undecaprenyl-diphospho-N-acetylmuramoyl-(N-acetylglucosamine)-L-alanyl-gamma-D-glutamyl-L-lysyl-D-alanyl-D-alanine. MurAc(oyl-L-Ala-D-gamma-Glu-L-Lys-D-Ala-D-Ala)-diphospho-undecaprenol + UDP-N-acetyl-alpha-D-glucosamine <=> Undecaprenyl-diphospho-N-acetylmuramoyl-(N-acetylglucosamine)-L-alanyl-gamma-D-glutamyl-L-lysyl-D-alanyl-D-alanine + UDP (R05662, EC 2.4.1.227). Catalysed by UDP-N-acetylglucosamine--N-acetylmuramyl-(pentapeptide) pyrophosphoryl-undecaprenol N-acetylglucosamine transferase: murG.
* XTP <=> Xanthosine 5'-phosphate. XTP + H2O <=> Xanthosine 5'-phosphate + Diphosphate (R02720, EC 3.6.1.66). Catalysed by XTP/dITP diphosphohydrolase: AEBR_0758.
* Pantetheine <=> Pantetheine 4'-phosphate. ATP + Pantetheine <=> ADP + Pantetheine 4'-phosphate (R02971, EC 2.7.1.33). Catalysed by type III pantothenate kinase: coaX.
* 3-Mercaptolactate <=> Mercaptopyruvate. 3-Mercaptolactate + NAD+ <=> Mercaptopyruvate + NADH + H+ (R03104, EC 1.1.1.27). Catalysed by L-lactate dehydrogenase: AEBR_1354.
* UDP-N-acetylmuramoyl-L-alanine <=> UDP-N-acetylmuramate. ATP + UDP-N-acetylmuramate + L-Alanine <=> ADP + Orthophosphate + UDP-N-acetylmuramoyl-L-alanine (R03193, EC 6.3.2.8). Catalysed by UDP-N-acetylmuramate--alanine ligase: murC (AEBR_2709).
* O-Acetyl-L-homoserine <=> L-Cystathionine. O-Acetyl-L-homoserine + L-Cysteine <=> L-Cystathionine + Acetate (R03217, EC 2.5.1.48). Catalysed by cystathionine gamma-synthase: AEBR_0834.
* 2',3'-Cyclic AMP <=> 3'-AMP. 2',3'-Cyclic AMP + H2O <=> 3'-AMP (R03537, EC 3.1.4.16). Catalysed by 2',3'-cyclic-nucleotide 2'-phosphodiesterase: AEBR_0619.
* 3'-AMP <=> Adenosine. 3'-AMP + H2O <=> Adenosine + Orthophosphate (R01562, EC 3.1.3.6). Catalysed by 5'/3'-nucleotidase: umpG.
* 2',3'-Cyclic UMP <=> 3'-UMP. 2',3'-Cyclic UMP + H2O <=> 3'-UMP (R03538, EC 3.1.4.16). Catalysed by 2',3'-cyclic-nucleotide 2'-phosphodiesterase: AEBR_0619.
* 3'-UMP <=> Uridine. 3'-UMP + H2O <=> Uridine + Orthophosphate (R01877, EC 3.1.3.6). Catalysed by 5'/3'-nucleotidase: umpG.
* Carbamate <=> Carbamoyl phosphate. ATP + Carbamate <=> ADP + Carbamoyl phosphate (R01395, EC 6.3.5.5). Catalysed by carbamoyl-phosphate synthase large subunit: carB; carbamoyl-phosphate synthase small subunit: carA.
* D-Allose 6-phosphate <=> D-Allulose 6-phosphate (R09030, EC 5.3.1.6). Catalysed by ribose 5-phosphate isomerase B: rpiB.
* L-Selenocysteine <=> L-Alanine + Hydrogen selenide. L-Selenocysteine + Reduced acceptor <=> Hydrogen selenide + L-Alanine + Acceptor (R03599, EC 4.4.1.16). Catalysed by cysteine desulfurase / selenocysteine lyase: sufS (AEBR_0846).
* Hydrogen selenide <=> Selenophosphoric acid. ATP + Hydrogen selenide + H2O <=> AMP + Selenophosphoric acid + Orthophosphate (R03595, EC 2.7.9.3). Catalysed by selenide, water dikinase: selD (AEBR_1297).
* Selenophosphoric acid <=> L-Selenocysteinyl-tRNA(Sec). L-Seryl-tRNA(Sec) + Selenophosphoric acid <=> L-Selenocysteinyl-tRNA(Sec) + Orthophosphate (R08219, EC 2.9.1.1). Catalysed by L-seryl-tRNA(Ser) seleniumtransferase: selA (AEBR_1295).
* Linoleate <=> Phosphatidylcholine. Phosphatidylcholine + H2O <=> 1-Acyl-sn-glycero-3-phosphocholine + Linoleate (R07064, EC 3.1.1.4). Catalysed by phospholipase A1/A2: pldA.
* Glutaminyl-tRNA <=> L-Glutamine. ATP + L-Glutamine + tRNA(Gln) <=> AMP + Diphosphate + Glutaminyl-tRNA (R03652, EC 6.1.1.18). Catalysed by glutaminyl-tRNA synthetase: AEBR_2044.
* Glutaminyl-tRNA <=> L-Glutamyl-tRNA(Gln). Glutaminyl-tRNA + L-Glutamate + Orthophosphate + ADP <=> L-Glutamyl-tRNA(Gln) + L-Glutamine + ATP + H2O (R03905, EC 6.3.5.7). Catalysed by aspartyl-tRNA(Asn)/glutamyl-tRNA(Gln) amidotransferase subunit A: gatA (AEBR_1211); aspartyl-tRNA(Asn)/glutamyl-tRNA(Gln) amidotransferase subunit B: gatB (AEBR_0143); aspartyl-tRNA(Asn)/glutamyl-tRNA(Gln) amidotransferase subunit C: gatC (AEBR_2717).
* 2',3'-Cyclic CMP <=> 3'-CMP. 2',3'-Cyclic CMP + H2O <=> 3'-CMP (R03929, EC 3.1.4.16). Catalysed by 2',3'-cyclic-nucleotide 2'-phosphodiesterase: AEBR_0619.
* 3'-CMP <=> Cytidine. 3'-CMP + H2O <=> Cytidine + Orthophosphate (R02370, EC 3.1.3.6). Catalysed by 5'/3'-nucleotidase: umpG.
* L-Selenocysteine <=> L-Selenocystathionine. O-Phosphorylhomoserine + L-Selenocysteine <=> L-Selenocystathionine + Orthophosphate (R04944, EC 2.5.1.48). Catalysed by cystathionine gamma-synthase: AEBR_0834.
* L-Selenocystathionine <=> Selenohomocysteine. L-Selenocystathionine + H2O <=> Selenohomocysteine + Ammonia + Pyruvate (R04941, EC 4.4.1.13). Catalysed by cysteine-S-conjugate beta-lyase: metC; cysteine-S-conjugate beta-lyase: AEBR_2560.
* Selenohomocysteine <=> L-Selenomethionine. Selenohomocysteine + 5-Methyltetrahydropteroyltri-L-glutamate <=> L-Selenomethionine + Tetrahydropteroyltri-L-glutamate (R09365, EC 2.1.1.13, 2.1.1.14). Catalysed by 5-methyltetrahydrofolate--homocysteine methyltransferase: metH; 5-methyltetrahydropteroyltriglutamate--homocysteine methyltransferase: metE.
* L-Selenomethionine <=> Selenomethionyl-tRNA(Met). ATP + L-Selenomethionine + tRNA(Met) <=> AMP + Diphosphate + Selenomethionyl-tRNA(Met) (R04773, EC 6.1.1.10). Catalysed by methionyl-tRNA synthetase: metS (AEBR_1537).
* L-Selenocysteine <=> L-Selenocystathionine. O-Succinyl-L-homoserine + L-Selenocysteine <=> L-Selenocystathionine + Succinate (R04946, EC 2.5.1.48). Catalysed by cystathionine gamma-synthase: AEBR_0834.
* 2',3'-Cyclic GMP <=> Guanosine 3'-phosphate. 2',3'-Cyclic GMP + H2O <=> Guanosine 3'-phosphate (R05135, EC 3.1.4.16). Catalysed by 2',3'-cyclic-nucleotide 2'-phosphodiesterase: AEBR_0619.
* Guanosine 3'-phosphate <=> Guanosine. Guanosine 3'-phosphate + H2O <=> Guanosine + Orthophosphate (R02148, EC 3.1.3.6). Catalysed by 5'/3'-nucleotidase: umpG.
* Chloroacetic acid <=> Glycolate. Chloroacetic acid + H2O <=> Glycolate + Hydrochloric acid (R05287, EC 3.8.1.3). Catalysed by haloacetate dehalogenase: AEBR_0724.
* Cobalt-precorrin 3 <=> Cobalt-precorrin 4. Cobalt-precorrin 3 + S-Adenosyl-L-methionine <=> Cobalt-precorrin 4 + S-Adenosyl-L-homocysteine (R05809, EC 2.1.1.131). Catalysed by precorrin-3B C17-methyltransferase / cobalt-factor III methyltransferase: cbiH.
* L-Allothreonine <=> Glycine. L-Allothreonine <=> Glycine + Acetaldehyde (R06171, EC 4.1.2.48). Catalysed by threonine aldolase: AEBR_1331.
* 1-(1-Alkenyl)-sn-glycero-3-phosphoethanolamine <=> O-1-Alk-1-enyl-2-acyl-sn-glycero-3-phosphoethanolamine. O-1-Alk-1-enyl-2-acyl-sn-glycero-3-phosphoethanolamine + H2O <=> 1-(1-Alkenyl)-sn-glycero-3-phosphoethanolamine + Carboxylate (R07379, EC 3.1.1.4). Catalysed by phospholipase A1/A2: pldA.
* (S)-2-Aminobutanoate <=> 2-Oxobutanoate. (S)-2-Aminobutanoate + 2-Oxoglutarate <=> 2-Oxobutanoate + L-Glutamate (R10991, EC 2.6.1.42). Catalysed by branched-chain amino acid aminotransferase: ilvE.
* gamma-L-Glutamyl-L-2-aminobutyrate <=> Ophthalmate. ATP + gamma-L-Glutamyl-L-2-aminobutyrate + Glycine <=> ADP + Orthophosphate + Ophthalmate (R10994, EC 6.3.2.3). Catalysed by glutathione synthase: AEBR_2352.
* Oxamate <=> Oxalate. Oxamate + H2O <=> Oxalate + Ammonia (R11617, EC 3.5.1.126). Catalysed by oxamate amidohydrolase: ggt (AEBR_2498).
* H. pylori KDO2-lipid IVA <=> Stearoyl-KDO2-lipid IVA. Octadecanoyl-[acyl-carrier protein] + H. pylori KDO2-lipid IVA <=> Stearoyl-KDO2-lipid IVA + Acyl-carrier protein (R12193, EC 2.3.1.-). Catalysed by Kdo2-lipid IVA lauroyltransferase/acyltransferase: AEBR_2090.
* Acyl-[acyl-carrier protein] <=> Acyl phosphate. Acyl-[acyl-carrier protein] + Orthophosphate <=> Acyl phosphate + Acyl-carrier protein (R12240, EC 2.3.1.274). Catalysed by phosphate acyltransferase: plsX (AEBR_2640).
* Acyl-[acyl-carrier protein] + Malonyl-[acyl-carrier protein] <=> 3-Oxoacyl-[acyl-carrier protein] + CO2 + Acyl-carrier protein (R02768, EC 2.3.1.179, 2.3.1.41). Catalysed by 3-oxoacyl-[acyl-carrier-protein] synthase I: AEBR_3055; 3-oxoacyl-[acyl-carrier-protein] synthase II: fabF.

Other genes on the map:
* ccoN (AEBR_0407): cytochrome c oxidase CcoNOPQ, cbb3-type, subunit I [K00404; EC 7.1.1.9]
* AEBR_3044: putative membrane protein [K00404; EC 7.1.1.9]
* ccoO (AEBR_0408): cytochrome c oxidase CcoNOPQ, cbb3-type, membrane-bound monoheme cytochrome c subunit II [K00405]
* ccoP (AEBR_0410): cytochrome c oxidase CcoNOPQ, cbb3-type, membrane-bound monoheme cytochrome c subunit III [K00406]
* ccoQ (AEBR_0409): cytochrome c oxidase CcoNOPQ, cbb3-type, subunit IV [K00407]
* petA (AEBR_0455): ubiquinol cytochrome c oxidoreductase PetABC, [2Fe-2S] subunit [K00411; EC 7.1.1.8]
* petB (AEBR_0454): ubiquinol cytochrome c oxidoreductase PetABC, cytochrome b subunit [K00412]
* petC (AEBR_0453): ubiquinol cytochrome c oxidoreductase PetABC, membrane-bound cytochrome c subunit [K00413]
* atpB (AEBR_0461): ATP synthase, F0 complex, a subunit [K02108]
* atpF (AEBR_2240): ATP synthase, F0 complex, b subunit [K02109]
* atpF' (AEBR_2241): ATP synthase, F0 complex, b' subunit [K02109]
* atpE (AEBR_0811): ATP synthase, F0 complex, c subunit [K02110]
* atpA (AEBR_2238): ATP synthase, F1 complex, alpha subunit [K02111; EC 7.1.2.2, 7.2.2.1]
* atpD (AEBR_2236): ATP synthase, F1 complex, beta subunit [K02112; EC 7.1.2.2, 7.2.2.1]
* atpH (AEBR_2239): ATP synthase, F1 complex, delta subunit [K02113]
* atpC (AEBR_2235): ATP synthase, F1 complex, epsilon subunit [K02114]
* atpG (AEBR_2237): ATP synthase, F1 complex, gamma subunit [K02115]
* waaC (AEBR_2091): heptosyltransferase I [K02841; EC 2.4.99.23]
* waaF (AEBR_2075): heptosyltransferase II [K02843; EC 2.4.99.24]
* AEBR_2870: glycosyltransferase, family 9 [K02843; EC 2.4.99.24]
* ftsI (AEBR_2547): cell division protein FtsI / penicillin-binding protein [K03587; EC 3.4.16.4]
* pbpA (AEBR_2537): penicillin-binding protein 1A [K05366; EC 2.4.99.28, 3.4.16.4]
* mrdA (AEBR_1787): penicillin-binding protein 2 [K05515; EC 3.4.16.4]
* cccA1 (AEBR_0733): periplasmic monoheme cytochrome c553 [K08738]
* cccA2 (AEBR_1477): periplasmic monoheme cytochrome c553 [K08738]
* cccA3 (AEBR_1748): periplasmic monoheme cytochrome c553 [K08738]

Modules complete in this genome:
* Valine/isoleucine biosynthesis, pyruvate => valine / 2-oxobutanoate => isoleucine (M00019)
* Cysteine biosynthesis, serine => cysteine (M00021)
* Shikimate pathway, phosphoenolpyruvate + erythrose-4P => chorismate (M00022)
* Tryptophan biosynthesis, chorismate => tryptophan (M00023)
* Histidine biosynthesis, PRPP => histidine (M00026)
* Ornithine biosynthesis, glutamate => ornithine (M00028)
* Adenine ribonucleotide biosynthesis, IMP => ADP,ATP (M00049)
* Guanine ribonucleotide biosynthesis, IMP => GDP,GTP (M00050)
* Pyrimidine ribonucleotide biosynthesis, UMP => UDP/UTP,CDP/CTP (M00052)
* Cytochrome c oxidase, cbb3-type (M00156)
* Ectoine biosynthesis, aspartate => ectoine (M00033)
* Deoxyribonucleotide biosynthesis, ADP/GDP/CDP/UDP => dATP/dGTP/dCTP/dUTP (M00053)
* CMP-KDO biosynthesis, ribulose-5P => CMP-KDO (M00063)
* ADP-LDmanHep biosynthesis, sedoheptulose-7P => ADP-LDmanHep (M00064)
* NADH:quinone oxidoreductase, prokaryotes (M00144)
* Citrate cycle, first carbon oxidation, oxaloacetate => 2-oxoglutarate (M00010)
* Glycolysis, core module involving three-carbon compounds (M00002)
* Gluconeogenesis, oxaloacetate => fructose-6P (M00003)
* PRPP biosynthesis, ribose-5P => PRPP (M00005)
* Glycolysis (Embden-Meyerhof pathway), glucose => pyruvate (M00001)
* NAD biosynthesis, aspartate => quinolinate => NAD (M00115)
* Pentose phosphate pathway, non-oxidative phase, fructose-6P => ribose-5P (M00007)
* Entner-Doudoroff pathway, glucose-6P => glyceraldehyde-3P + pyruvate (M00008)
* Proline biosynthesis, glutamate => proline (M00015)
* Lysine biosynthesis, succinyl-DAP pathway, aspartate => lysine (M00016)
* Methionine biosynthesis, aspartate => homoserine => methionine (M00017)
* Threonine biosynthesis, aspartate => homoserine => threonine (M00018)
* Coenzyme A biosynthesis, pantothenate => CoA (M00120)
* Heme biosynthesis, plants and bacteria, glutamate => heme (M00121)
* Biotin biosynthesis, pimeloyl-ACP/CoA => biotin (M00123)
* Cytochrome bc1 complex respiratory unit (M00151)
* UDP-Glc biosynthesis, Glc => UDP-Glc (M00549)
* Glycine cleavage system (M00621)
* Sulfur oxidation, SOX system, thiosulfate => sulfate (M00595)
* Isoleucine biosynthesis, threonine => 2-oxobutanoate => isoleucine (M00570)
* F-type ATPase, prokaryotes and chloroplasts (M00157)
* Phosphate acetyltransferase-acetate kinase pathway, acetyl-CoA => acetate (M00579)
* Leucine biosynthesis, 2-oxoisovalerate => 2-oxoisocaproate (M00432)
* Fatty acid biosynthesis, initiation (M00082)
* Fatty acid biosynthesis, elongation (M00083)
* Pyruvate oxidation, pyruvate => acetyl-CoA (M00307)
* Phosphatidylethanolamine (PE) biosynthesis, PA => PS => PE (M00093)
* Nitrogen fixation, nitrogen => ammonia (M00175)
* Arginine biosynthesis, ornithine => arginine (M00844)
* Molybdenum cofactor biosynthesis, GTP => molybdenum cofactor (M00880)
* Menaquinone biosynthesis, modified futalosine pathway (M00931)
* Proline degradation, proline => glutamate (M00970)
* UDP-GlcNAc biosynthesis, prokaryotes, Fru-6P => UDP-GlcNAc (M00909)
* UDP-MurNAc biosynthesis, Fru-6P => UDP-MurNAc (M00995)
* PreQ1 biosynthesis, GTP => 7-Aminomethyl-7-deazaguanine (M00988)
* UDP-GlcA/GalA biosynthesis, UDP-Glc => UDP-GlcA => UDP-GalA (M00999)
* GDP-Man biosynthesis, Fru-6P => GDP-Man (M01000)

Related pathways:
* Glycolysis / Gluconeogenesis; Citrate cycle (TCA cycle); Pentose phosphate pathway; Pentose and glucuronate interconversions; Fructose and mannose metabolism; Galactose metabolism; Ascorbate and aldarate metabolism; Fatty acid biosynthesis; Secondary bile acid biosynthesis; Ubiquinone and other terpenoid-quinone biosynthesis; Oxidative phosphorylation; Arginine biosynthesis; Purine metabolism; Pyrimidine metabolism; Alanine, aspartate and glutamate metabolism; Glycine, serine and threonine metabolism; Monobactam biosynthesis; Cysteine and methionine metabolism; Valine, leucine and isoleucine degradation; Valine, leucine and isoleucine biosynthesis; Lysine biosynthesis; Lysine degradation; Arginine and proline metabolism; Carbapenem biosynthesis; Histidine metabolism; Tyrosine metabolism; Phenylalanine metabolism; Benzoate degradation; Phenylalanine, tyrosine and tryptophan biosynthesis; Novobiocin biosynthesis; beta-Alanine metabolism; Taurine and hypotaurine metabolism; Phosphonate and phosphinate metabolism; Selenocompound metabolism; Cyanoamino acid metabolism; D-Amino acid metabolism; Glutathione metabolism; Starch and sucrose metabolism; Amino sugar and nucleotide sugar metabolism; Streptomycin biosynthesis; Lipopolysaccharide biosynthesis; O-Antigen nucleotide sugar biosynthesis; Exopolysaccharide biosynthesis; Peptidoglycan biosynthesis; Teichoic acid biosynthesis; Glycerolipid metabolism; Inositol phosphate metabolism; Glycerophospholipid metabolism; Ether lipid metabolism; alpha-Linolenic acid metabolism; Pyruvate metabolism; Dioxin degradation; Xylene degradation; Chloroalkane and chloroalkene degradation; Glyoxylate and dicarboxylate metabolism; Nitrotoluene degradation; Propanoate metabolism; Butanoate metabolism; C5-Branched dibasic acid metabolism; One carbon pool by folate; Methane metabolism; Carbon fixation by Calvin cycle; Other carbon fixation pathways; Thiamine metabolism; Riboflavin metabolism; Vitamin B6 metabolism; Nicotinate and nicotinamide metabolism; Pantothenate and CoA biosynthesis; Biotin metabolism; Lipoic acid metabolism; Folate biosynthesis; Atrazine degradation; Porphyrin metabolism; Terpenoid backbone biosynthesis; Nitrogen metabolism; Sulfur metabolism; Biosynthesis of various plant secondary metabolites
